# Terpenoid backbone biosynthesis - Cupriavidus sp. DF5525
KEGG pathway cupd00900
Organism: Cupriavidus sp. DF5525 (Prokaryotes > Bacteria > Betaproteobacteria > Cupriavidus)
The steps and any description are KEGG's general ones. This genome's genes are matched to them by orthology.
Only part of this genome's gene assignments is listed here.
Class: Metabolism > Metabolism of terpenoids and polyketides

Reactions
- 1-Deoxy-D-xylulose 5-phosphate => 2-C-Methyl-D-erythritol 4-phosphate. 2-C-Methyl-D-erythritol 4-phosphate + NADP+ <=> 1-Deoxy-D-xylulose 5-phosphate + NADPH + H+ (R05688, EC 1.1.1.267). Catalysed by 1-deoxy-D-xylulose-5-phosphate reductoisomerase: ispC (ABNX08_011320).
- 2-C-Methyl-D-erythritol 2,4-cyclodiphosphate => 1-Hydroxy-2-methyl-2-butenyl 4-diphosphate. 2-C-Methyl-D-erythritol 2,4-cyclodiphosphate + 2 Reduced ferredoxin <=> 1-Hydroxy-2-methyl-2-butenyl 4-diphosphate + H2O + 2 Oxidized ferredoxin (R08689, EC 1.17.7.1). Catalysed by (E)-4-hydroxy-3-methylbut-2-enyl-diphosphate synthase: ispG (ABNX08_014270).
- 2-C-Methyl-D-erythritol 2,4-cyclodiphosphate => 1-Hydroxy-2-methyl-2-butenyl 4-diphosphate. 1-Hydroxy-2-methyl-2-butenyl 4-diphosphate + H2O + Oxidized flavodoxin <=> 2-C-Methyl-D-erythritol 2,4-cyclodiphosphate + Reduced flavodoxin (R10859, EC 1.17.7.3). Catalysed by (E)-4-hydroxy-3-methylbut-2-enyl-diphosphate synthase: ispG.
- trans,trans-Farnesyl diphosphate => all-trans-Octaprenyl diphosphate. trans,trans-Farnesyl diphosphate + 5 Isopentenyl diphosphate <=> all-trans-Octaprenyl diphosphate + 5 Diphosphate (R09248, EC 2.5.1.90). Catalysed by octaprenyl-diphosphate synthase: ispB (ABNX08_018750).
